AGORA2 Haemophilus parainfluenzae HK262: Miscellaneous
Organism: Haemophilus parainfluenzae HK262
7 reactions and 14 genes.
Reactions are grouped by the subsystem they have in other AGORA2 strains.

- ADP + beta-L-Aldose 1-phosphate ⇌ ADP-aldose + phosphate in the cytoplasm. ADP:alpha-D-aldose-1-phosphate adenylyltransferase, encoded by WP_005698754.1.
- 2,3-bisphosphonato-D-glycerate(5-) + ATP + H+ ⇌ ADP + Cyclic 2,3-bisphospho-D-glycerate + phosphate in the cytoplasm. cyclic 2,3-diphosphoglycerate synthase, encoded by WP_005698920.1 or HMPREF1118_RS01295.
- L-arginine + Glyceraldehyde 3-phosphate ⇌ H+ + L-N2-(2-Carboxyethyl)arginine + phosphate in the cytoplasm. D-Glyceraldehyde 3-phosphate phosphatase, encoded by WP_005697086.1 or HMPREF1118_RS09550.
- CO2 + H2O ⇌ H+ + Bicarbonate in the cytoplasm. Carboxylic Acid Dissociation (EC 4.2.1.1), encoded by WP_005698194.1 or HMPREF1118_RS07650 or HMPREF1118_RS04700 or WP_005697506.1.
- Peptidylproline-(Omega=0) ⇌ Peptidylproline-(Omega=180) in the cytoplasm. Peptidylproline Cis-Trans-Isomerase (EC 5.2.1.8), encoded by WP_032804162.1 or WP_005698435.1.
- [Acetyl-CoA carboxylase] phosphate + H2O ⇌ [Acetyl-CoA carboxylase] + H+ + phosphate in the cytoplasm. [Acetyl-CoA carboxylase] phosphate phosphohydrolase, encoded by WP_005698990.1.
- Hydrogen peroxide + methanol → formaldehyde + 2 H2O in the cytoplasm. Peroxidase (Multiple Substrates) (EC 1.11.1.21, 1.11.1.6, 1.11.1.7), encoded by WP_005697269.1 or HMPREF1118_RS08750.

Genes: WP_005698754.1, WP_005698920.1, HMPREF1118_RS01295, WP_005697086.1, HMPREF1118_RS09550, WP_005698194.1, HMPREF1118_RS07650, HMPREF1118_RS04700, WP_005697506.1, WP_032804162.1, WP_005698435.1, WP_005698990.1, WP_005697269.1, HMPREF1118_RS08750